Biotin metabolism - Sphingomonas sp. R1
KEGG pathway sprr00780
Organism: Sphingomonas sp. R1 (Prokaryotes > Bacteria > Alphaproteobacteria > Sphingomonas)
The steps and any description are KEGG's general ones. This genome's genes are matched to them by orthology.
Only part of this genome's gene assignments is listed here.
Class: Metabolism > Metabolism of cofactors and vitamins

[Pimeloyl-ACP biosynthesis, BioC-BioH pathway, malonyl-ACP => pimeloyl-ACP (module M00572, partly present)]
Step 1: Malonyl-[acyl-carrier protein] => Malonyl-[acp] methyl ester. Reaction R09543.
Step 2: Malonyl-[acp] methyl ester => 3-Ketoglutaryl-[acp] methyl ester. Malonyl-[acp] methyl ester + Malonyl-[acyl-carrier protein] <=> 3-Ketoglutaryl-[acp] methyl ester + CO2 + Acyl-carrier protein (R10115, EC 2.3.1.179). Catalysed by 3-oxoacyl-[acyl-carrier-protein] synthase II: fabF (OIM94_02730).
Step 3: 3-Ketoglutaryl-[acp] methyl ester => 3-Hydroxyglutaryl-[acp] methyl ester. 3-Ketoglutaryl-[acp] methyl ester + NADPH + H+ <=> 3-Hydroxyglutaryl-[acp] methyl ester + NADP+ (R10116, EC 1.1.1.100). Catalysed by 3-oxoacyl-[acyl-carrier protein] reductase: OIM94_09495.
Step 4: 3-Hydroxyglutaryl-[acp] methyl ester => Enoylglutaryl-[acp] methyl ester. 3-Hydroxyglutaryl-[acp] methyl ester <=> Enoylglutaryl-[acp] methyl ester + H2O (R10117, EC 4.2.1.59). Catalysed by 3-hydroxyacyl-[acyl-carrier-protein] dehydratase: fabZ (OIM94_03410).
Step 5: Enoylglutaryl-[acp] methyl ester => Glutaryl-[acp] methyl ester. Enoylglutaryl-[acp] methyl ester + NADPH + H+ <=> Glutaryl-[acp] methyl ester + NADP+ (R10118, EC 1.3.1.10). Catalysed by enoyl-[acyl-carrier protein] reductase I: fabI (OIM94_11455).
Step 6: Glutaryl-[acp] methyl ester => 3-Ketopimeloyl-[acp] methyl ester. Glutaryl-[acp] methyl ester + Malonyl-[acyl-carrier protein] <=> 3-Ketopimeloyl-[acp] methyl ester + CO2 + Acyl-carrier protein (R10119, EC 2.3.1.179). Catalysed by 3-oxoacyl-[acyl-carrier-protein] synthase II: fabF.
Step 7: 3-Ketopimeloyl-[acp] methyl ester => 3-Hydroxypimeloyl-[acp] methyl ester. 3-Ketopimeloyl-[acp] methyl ester + NADPH + H+ <=> 3-Hydroxypimeloyl-[acp] methyl ester + NADP+ (R10120, EC 1.1.1.100). Catalysed by 3-oxoacyl-[acyl-carrier protein] reductase: OIM94_09495.
Step 8: 3-Hydroxypimeloyl-[acp] methyl ester => Enoylpimeloyl-[acp] methyl ester. 3-Hydroxypimeloyl-[acp] methyl ester <=> Enoylpimeloyl-[acp] methyl ester + H2O (R10121, EC 4.2.1.59). Catalysed by 3-hydroxyacyl-[acyl-carrier-protein] dehydratase: fabZ.
Step 9: Enoylpimeloyl-[acp] methyl ester => Pimeloyl-[acyl-carrier protein] methyl ester. Enoylpimeloyl-[acp] methyl ester + NADPH + H+ <=> Pimeloyl-[acyl-carrier protein] methyl ester + NADP+ (R10122, EC 1.3.1.10). Catalysed by enoyl-[acyl-carrier protein] reductase I: fabI.
Step 10: Pimeloyl-[acyl-carrier protein] methyl ester => Pimeloyl-[acyl-carrier protein]. Reaction R09725.

[Further reactions]
* 7,8-Diaminononanoate => Dethiobiotin. ATP + 7,8-Diaminononanoate + CO2 <=> ADP + Orthophosphate + Dethiobiotin (R03182, EC 6.3.3.3). Catalysed by dethiobiotin synthetase: bioD (OIM94_03790).
* Dethiobiotin => Biotin. Dethiobiotin + Sulfur donor + 2 S-Adenosyl-L-methionine + 2 e- + 2 H+ <=> Biotin + 2 L-Methionine + 2 5'-Deoxyadenosine (R01078, EC 2.8.1.6). Catalysed by biotin synthase: bioB (OIM94_03605).
* 8-Amino-7-(carboxyamino)nonanoate => Dethiobiotin. 8-Amino-7-(carboxyamino)nonanoate + ATP <=> Dethiobiotin + ADP + Orthophosphate (R12934, EC 6.3.3.3). Catalysed by dethiobiotin synthetase: bioD.

[Modules complete in this genome]
* Biotin biosynthesis, pimeloyl-ACP/CoA => biotin (M00123)
